# Triacylglycerol Degradation TG(20:1(13Z)/20:0/18:1(9Z)) (SMP0013848, PW014712)

Organism: Arabidopsis thaliana
Category: Metabolite Pathway / Metabolic

## Description
In higher plants, the primary seed storage reserve is triacylglycerol rather than carbohydrates. Thus, triacylglycerol degradation is an important pathway from which plants obtain energy for growth. First, triacylglycerol lipase, an enzyme localized to the oil body (storage vacuole) membrane, catalyzes the conversion of a triglyceride into a 1,2-diglyceride. Second, the predicted enzyme diglyceride lipase (coloured orange in the image) is theorized to catalyze the conversion of a 1,2-diglyceride iinto a 2-acylglycerol. Third, a 2-acylglycerol is spontaneously converted into a 1-monoglyceride. Fourth, acylhydrolase catalyzes the conversion of a 1-monoglyceride into glycerol. Fifth, glycerol kinase catalyzes the conversion of glycerol into glycerol 3-phosphate. Sixth, glycerol-3-phosphate dehydrogenase (coloured dark green in the image), localized to the mitochondrial inner membrane, catalyzes the conversion of glycerol 3-phosphate into glycerone phosphate.

## Proteins
glycerol kinase (NHO1, Q9M8L4); acylhydrolase (DSEL, O49523); glycerol 3-phosphate transporter (?, Z0Z000); glycerol-3-phosphate dehydrogenase (SDP6, Q9SS48); diglyceride lipase (?, Z0Z000); triacylglycerol lipase (SDP1, Q9LZA6)

## Metabolites
Adenosine diphosphate; Adenosine triphosphate; Arachidic acid; DG(20:1(13Z)/20:0/0:0); Glycerol; Glycerol 3-phosphate; Glycerone phosphate; Hydrogen Ion; MG(0:0/20:0/0:0); MG(20:0/0:0/0:0); Oleic acid; Paullinic acid; TG(20:1(13Z)/20:0/18:1(9Z)); Water; an electron-transfer quinone; electron-transfer quinol

## Reactions and transport
1. TG(20:1(13Z)/20:0/18:1(9Z)) + Water => DG(20:1(13Z)/20:0/0:0) + Oleic acid + Hydrogen Ion; enzyme: triacylglycerol lipase (SDP1); EC 3.1.1.3
2. Water + DG(20:1(13Z)/20:0/0:0) => MG(0:0/20:0/0:0) + Hydrogen Ion + Paullinic acid; enzyme: diglyceride lipase (?); EC 3.1.1.34/3.1.1.79
3. MG(0:0/20:0/0:0) => MG(20:0/0:0/0:0); spontaneous
4. Water + MG(20:0/0:0/0:0) => Glycerol + Arachidic acid + Hydrogen Ion; enzyme: acylhydrolase (DSEL); EC 3.1.1.23
5. Glycerol + Adenosine triphosphate <=> Adenosine diphosphate + Hydrogen Ion + Glycerol 3-phosphate; enzyme: glycerol kinase (NHO1); EC 2.7.1.30
6. Transport: Glycerol 3-phosphate [Cytosol] => Glycerol 3-phosphate [Mitochondrial Inner Membrane]; transporter: glycerol 3-phosphate transporter (?)
7. Glycerol 3-phosphate + an electron-transfer quinone => Glycerone phosphate + electron-transfer quinol; enzyme: glycerol-3-phosphate dehydrogenase (SDP6); EC 1.1.5.3

## Linked pathways
diacylglycerol and triacylglycerol biosynthesis via TG(20:1(13Z)/20:0/18:1(9Z))

## References
PMID 22303259, PMID 21477884, PMID 14756771, PMID 12586344, PMID 11130712, PMID 27862469, PMID 11130713